A KEGG organism pathway
Organism: Actinobacillus pleuropneumoniae JL03 (serotype 3) (Prokaryotes > Bacteria > other Gammaproteobacteria > Actinobacillus)
The steps and any description are KEGG's general ones. This genome's genes are matched to them by orthology.

[Reactions]
Phenylpyruvate <=> L-Phenylalanine. L-Phenylalanine + 2-Oxoglutarate <=> Phenylpyruvate + L-Glutamate (R00694, EC 2.6.1.1, 2.6.1.9). Catalysed by aspartate aminotransferase: aspC (APJL_0652); histidinol-phosphate aminotransferase: hisC1 (APJL_0698), hisC2 (APJL_2071).

The pathway described above: Phenylalanine metabolism - Actinobacillus pleuropneumoniae JL03 (serotype 3)
KEGG pathway apj00360
Class: Metabolism > Amino acid metabolism
